Cardiolipin Biosynthesis CL(i-15:0/i-19:0/i-21:0/25:0) (SMP0475337)

Organism: Homo sapiens
Category: Metabolite Pathway / Metabolic

Summary
Cardiolipin (CL) is an important component of the inner mitochondrial membrane where it constitutes about 20% of the total lipid composition. It is essential for the optimal function of numerous enzymes that are involved in mitochondrial energy metabolism (Wikipedia). Cardiolipin biosynthesis occurs mainly in the mitochondria, but there also exists an alternative synthesis route for CDP-diacylglycerol that takes place in the endoplasmic reticulum. This second route may supplement this pathway. All membrane-localized enzymes are coloured dark green in the image. First, dihydroxyacetone phosphate (or glycerone phosphate) from glycolysis is used by the cytosolic enzyme glycerol-3-phosphate dehydrogenase [NAD(+)] to synthesize sn-glycerol 3-phosphate. Second, the mitochondrial outer membrane enzyme glycerol-3-phosphate acyltransferase esterifies an acyl-group to the sn-1 position of sn-glycerol 3-phosphate to form 1-acyl-sn-glycerol 3-phosphate (lysophosphatidic acid or LPA). Third, the enzyme 1-acyl-sn-glycerol-3-phosphate acyltransferase converts LPA into phosphatidic acid (PA or 1,2-diacyl-sn-glycerol 3-phosphate) by esterifying an acyl-group to the sn-2 position of the glycerol backbone. PA is then transferred to the inner mitochondrial membrane to continue cardiolipin synthesis. Fourth, magnesium-dependent phosphatidate cytidylyltransferase catalyzes the conversion of PA into CDP-diacylglycerol. Fifth, CDP-diacylglycerol--glycerol-3-phosphate 3-phosphatidyltransferase synthesizes phosphatidylglycerophosphate (PGP). Sixth, phosphatidylglycerophosphatase and protein-tyrosine phosphatase dephosphorylates PGP to form phosphatidylglycerol (PG). Last, cardiolipin synthase catalyzes the synthesis of cardiolipin by transferring a phosphatidyl group from a second CDP-diacylglycerol to PG. It requires a divalent metal cation cofactor.

References
PMID 16678169, PMID 21173190, PMID 22409430, PMID 24549054, PMID 7772607, PMID 14702039, PMID 17974005